# Vancomycin resistance - Marinobacter sp. MMG032
KEGG pathway mamm01502
Organism: Marinobacter sp. MMG032 (Prokaryotes > Bacteria > other Gammaproteobacteria > Marinobacter)
The steps and any description are KEGG's general ones. This genome's genes are matched to them by orthology.
Only part of this genome's gene assignments is listed here.
Class: Human Diseases > Drug resistance: antimicrobial

## Genes
  mraY (ABNF92_06470): phospho-N-acetylmuramoyl-pentapeptide-transferase [K01000; EC 2.7.8.13]
  alr (ABNF92_06135): alanine racemase [K01775; EC 5.1.1.1]
  murF (ABNF92_06475): UDP-N-acetylmuramoyl-tripeptide--D-alanyl-D-alanine ligase [K01929; EC 6.3.2.10]
  murG (ABNF92_06455): UDP-N-acetylglucosamine--N-acetylmuramyl-(pentapeptide) pyrophosphoryl-undecaprenol N-acetylglucosamine transferase [K02563; EC 2.4.1.227]
